glutathione-mediated detoxification I in an organism or community that the file does not name
Subsystem of 374_genome (pavan-kumar-s/community_modelling), a genome-scale metabolic model of an organism or community that the file does not name. It holds 7 reactions and 4 genes.

1. L-Cysteine hydrogen-sulfide-lyase (deaminating; pyruvate-forming), EC 4.4.1.13, 4.4.1.6, 4.4.1.8
   H2O + L-Cysteine -> H+ + NH3 + Pyruvate + H2S  (cytosol)
   Genes: NODE_1_537906_536845 or NODE_2_208212_206974 or NODE_2_359248_357947 or NODE_3_63596_62379

2. L-Cystine L-Cysteine-lyase (deaminating), EC 4.4.1.13, 4.4.1.6, 4.4.1.8
   H2O + L-Cystine <-> NH3 + Pyruvate + Thiocysteine  (cytosol)
   Genes: NODE_1_537906_536845 or NODE_2_208212_206974 or NODE_2_359248_357947 or NODE_3_63596_62379

3. Cystathionine L-homocysteine-lyase (deaminating), EC 4.4.1.13, 4.4.1.6, 4.4.1.8
   H2O + Cystathionine -> NH3 + Pyruvate + Homocysteine  (cytosol)
   Genes: NODE_1_537906_536845 or NODE_2_208212_206974 or NODE_2_359248_357947 or NODE_3_63596_62379

4. Selenocystathionine L-homocysteine-lyase (deaminating), EC 4.4.1.13, 4.4.1.6, 4.4.1.8
   H2O + Selenocystathionine -> NH3 + Pyruvate + Selenohomocysteine  (cytosol)
   Genes: NODE_1_537906_536845 or NODE_2_208212_206974 or NODE_2_359248_357947 or NODE_3_63596_62379

5. S-Alkyl-L-cysteine alkylthiol-lyase (deaminating), EC 4.4.1.13, 4.4.1.6, 4.4.1.8
   H2O + H+ + S-Alkyl-L-cysteine -> NH3 + Pyruvate + Alkyl thiol  (cytosol)
   Genes: NODE_1_537906_536845 or NODE_2_208212_206974 or NODE_2_359248_357947 or NODE_3_63596_62379

6. RS-CH2-CH(NH3+)COO- thiol-lyase (deaminating), EC 4.4.1.13, 4.4.1.6, 4.4.1.8
   H2O + H+ + S-Aryl-L-cysteine -> NH3 + Pyruvate + RSH  (cytosol)
   Genes: NODE_1_537906_536845 or NODE_2_208212_206974 or NODE_2_359248_357947 or NODE_3_63596_62379

7. L-cystathionine L-homocysteine-lyase (deaminating; pyruvate-forming), EC 4.4.1.13, 4.4.1.6, 4.4.1.8
   H2O + (2R)-2-azaniumyl-4-{[(2R)-2-azaniumyl-2-carboxylatoethyl]sulfanyl}butanoate -> NH3 + Pyruvate + Homocysteine  (cytosol)
   Genes: NODE_1_537906_536845 or NODE_2_208212_206974 or NODE_2_359248_357947 or NODE_3_63596_62379

Genes: NODE_1_537906_536845, NODE_2_208212_206974, NODE_2_359248_357947, NODE_3_63596_62379